AGORA2 Helicobacter pylori GAM265BSii: Fructose and mannose metabolism
Organism: Helicobacter pylori GAM265BSii
10 reactions and 13 genes.
Reactions are grouped by the subsystem they have in other AGORA2 strains.

reaction | equation | compartment | EC | gene rule | PMID
FBP26: Fructose-2, 6-Bisphosphate 2-Phosphatase | beta-D-fructofuranose 2,6-bisphosphate(4-) + H2O → D-Fructose 6-phosphate + phosphate | cytoplasm | 3.1.3.46 | WP_001957778.1 | -
MAN6PI: Mannose-6-Phosphate Isomerase | D-Mannose 6-phosphate ⇌ D-Fructose 6-phosphate | cytoplasm | 5.3.1.8 | HMPREF1421_RS04050 | -
MAN1PT2: Mannose-1-Phosphate Guanylyltransferase (GDP) | GDP + H+ + D-Mannose 1-phosphate → GDP-alpha-D-mannose(2-) + phosphate | cytoplasm | 2.7.7.22 | HMPREF1421_RS04050 or HMPREF1421_RS04050 | -
GMAND: GDP-D-Mannose Dehydratase | GDP-alpha-D-mannose(2-) → GDP-4-dehydro-6-deoxy-alpha-D-mannose(2-) + H2O | cytoplasm | 4.2.1.47 | HMPREF1421_RS04045 or WP_001957831.1 | -
GFUCS: GDP-L-Fucose Synthase | GDP-4-dehydro-6-deoxy-alpha-D-mannose(2-) + H+ + NADPH → GDP-L-fucose(2-) + NADP+ | cytoplasm | 1.1.1.271 | HMPREF1421_RS04040 | -
PMANM: Phosphomannomutase | D-Mannose 1-phosphate ⇌ D-Mannose 6-phosphate | cytoplasm | 5.4.2.8 | HMPREF1421_RS03190 | -
SCALDOR: salicylaldehyde:NAD+ oxidoreductase | H2O + NAD+ + Salicylaldehyde ⇌ 2 H+ + NADH + Salicylic acid, o-Hydroxybenzoic acid | cytoplasm | - | WP_001958526.1 or HMPREF1421_RS08670 | -
XYLI2: xylose isomerase | D-glucose ⇌ D-Fructose | cytoplasm | 5.3.1.5 | HMPREF1421_RS10495 or WP_001947309.1 | -
KHK: Ketohexokinase | ATP + D-Fructose → ADP + D-Fructose 1-phosphate + H+ | cytoplasm | 2.7.1.3 | WP_001958487.1 or WP_025452758.1 | -
FBA2: D-Fructose 1-Phosphate D-Glyceraldehyde-3-Phosphate-Lyase | D-Fructose 1-phosphate ⇌ Dihydroxyacetone phosphate + D-Glyceraldehyde | cytoplasm | 4.1.2.13 | HMPREF1421_RS09650 | -